Fatty acid activation in Pseudomonas aeruginosa PAO1
Subsystem of pair9_20-370REF (csiro/PLUM), a genome-scale metabolic model of Pseudomonas aeruginosa PAO1. It holds 3 reactions.
The model file names no subsystems; reactions are grouped by the subsystem or pathway that their identifiers have in BiGG, VMH, KEGG or MetaCyc, so a group may be only a fragment of its pathway.

1. Fatty-acid--CoA ligase
   Elaidic acid + ATP + CoA → Trans-Octadec-2-enoyl-CoA + AMP + Diphosphate  (cytosol)

2. Fatty-acid--CoA ligase
   Lignoceric acid + ATP + CoA → Lignocericyl coenzyme A + AMP + Diphosphate  (cytosol)

3. Carnitine transferase
   Linoleyl carnitine + CoA → Linoleic coenzyme A + L-Carnitine  (cytosol)